Biosynthesis of cofactors - Streptococcus suis A7 (serotype 2)
KEGG pathway ssf01240
Organism: Streptococcus suis A7 (serotype 2) (Prokaryotes > Bacteria > Bacilli > Streptococcus)
The steps and any description are KEGG's general ones. This genome's genes are matched to them by orthology.
Class: Pathway map

Pyrimidine ribonucleotide biosynthesis, UMP => UDP/UTP,CDP/CTP (module M00052, complete in this genome)
1. UMP <=> UDP. ATP + UMP <=> ADP + UDP (R00158, EC 2.7.4.22). Catalysed by uridylate kinase: pyrH (SSUA7_1172).
2. UDP <=> UTP. ATP + UDP <=> ADP + UTP (R00156, EC 2.7.4.6). Catalysed by nucleoside-diphosphate kinase: ndk (SSUA7_0779).
3. UTP => CTP. ATP + UTP + Ammonia <=> ADP + Orthophosphate + CTP (R00571, EC 6.3.4.2). Catalysed by CTP synthase: pyrG (SSUA7_0314). Alternatively: ATP + UTP + L-Glutamine + H2O <=> ADP + Orthophosphate + CTP + L-Glutamate (R00573, EC 6.3.4.2). Catalysed by CTP synthase: pyrG.
4. CTP <=> CDP. ATP + CDP <=> ADP + CTP (R00570, EC 2.7.4.6). Catalysed by nucleoside-diphosphate kinase: ndk.

Coenzyme A biosynthesis, pantothenate => CoA (module M00120, complete in this genome)
1. Pantothenate => D-4'-Phosphopantothenate. ATP + Pantothenate <=> ADP + D-4'-Phosphopantothenate (R03018, EC 2.7.1.33). Catalysed by type I pantothenate kinase: SSUA7_0954.
2. D-4'-Phosphopantothenate => (R)-4'-Phosphopantothenoyl-L-cysteine. CTP + D-4'-Phosphopantothenate + L-Cysteine <=> CMP + Diphosphate + (R)-4'-Phosphopantothenoyl-L-cysteine (R04231, EC 6.3.2.5). Catalysed by phosphopantothenate---cysteine ligase (CTP): SSUA7_0643.
3. (R)-4'-Phosphopantothenoyl-L-cysteine => Pantetheine 4'-phosphate. (R)-4'-Phosphopantothenoyl-L-cysteine <=> Pantetheine 4'-phosphate + CO2 (R03269, EC 4.1.1.36). Catalysed by phosphopantothenoylcysteine decarboxylase: SSUA7_0642.
4. Pantetheine 4'-phosphate => Dephospho-CoA. ATP + Pantetheine 4'-phosphate <=> Diphosphate + Dephospho-CoA (R03035, EC 2.7.7.3). Catalysed by pantetheine-phosphate adenylyltransferase: coaD (SSUA7_1511).
5. Dephospho-CoA => CoA. ATP + Dephospho-CoA <=> ADP + CoA (R00130, EC 2.7.1.24). Catalysed by dephospho-CoA kinase: SSUA7_1237.

Adenine ribonucleotide biosynthesis, IMP => ADP,ATP (module M00049, complete in this genome)
1. IMP => N6-(1,2-Dicarboxyethyl)-AMP. GTP + IMP + L-Aspartate <=> GDP + Orthophosphate + N6-(1,2-Dicarboxyethyl)-AMP (R01135, EC 6.3.4.4). Catalysed by adenylosuccinate synthase: SSUA7_1786.
2. N6-(1,2-Dicarboxyethyl)-AMP => AMP. N6-(1,2-Dicarboxyethyl)-AMP <=> Fumarate + AMP (R01083, EC 4.3.2.2). Catalysed by adenylosuccinate lyase: SSUA7_0038.
3. AMP => ADP. ATP + AMP <=> 2 ADP (R00127, EC 2.7.4.3). Catalysed by adenylate kinase: adk (SSUA7_0091).
4. ADP => ATP. ATP + NDP <=> ADP + Nucleoside triphosphate (R00331, EC 2.7.4.6). Catalysed by nucleoside-diphosphate kinase: ndk.

C1-unit interconversion, prokaryotes (module M00140, complete in this genome)
1. Tetrahydrofolate => 5,10-Methylenetetrahydrofolate. 5,10-Methylenetetrahydrofolate + Glycine + H2O <=> Tetrahydrofolate + L-Serine (R00945, EC 2.1.2.1). Catalysed by glycine hydroxymethyltransferase: glyA (SSUA7_0788).
2. 5,10-Methylenetetrahydrofolate <=> 5,10-Methenyltetrahydrofolate. 5,10-Methylenetetrahydrofolate + NADP+ <=> 5,10-Methenyltetrahydrofolate + NADPH (R01220, EC 1.5.1.5). Catalysed by methylenetetrahydrofolate dehydrogenase (NADP+) / methenyltetrahydrofolate cyclohydrolase: SSUA7_0452.
3. 5,10-Methenyltetrahydrofolate <=> 10-Formyltetrahydrofolate. 5,10-Methenyltetrahydrofolate + H2O <=> 10-Formyltetrahydrofolate + H+ (R01655, EC 3.5.4.9). Catalysed by methylenetetrahydrofolate dehydrogenase (NADP+) / methenyltetrahydrofolate cyclohydrolase: SSUA7_0452.
4. 10-Formyltetrahydrofolate => Tetrahydrofolate. Tetrahydrofolate + Formate + ATP <=> ADP + Orthophosphate + 10-Formyltetrahydrofolate (R00943, EC 6.3.4.3). Catalysed by formate--tetrahydrofolate ligase: SSUA7_0644.

De novo pyrimidine biosynthesis, glutamine (+ PRPP) => UMP (module M00051, partly present)
1. L-Glutamine => Carbamoyl phosphate. 2 ATP + L-Glutamine + HCO3- + H2O <=> 2 ADP + Orthophosphate + L-Glutamate + Carbamoyl phosphate (R00575, EC 6.3.5.5). Catalysed by carbamoyl-phosphate synthase large subunit: carB (SSUA7_0735); carbamoyl-phosphate synthase small subunit: SSUA7_0734.
2. Carbamoyl phosphate => N-Carbamoyl-L-aspartate. Carbamoyl phosphate + L-Aspartate <=> Orthophosphate + N-Carbamoyl-L-aspartate (R01397, EC 2.1.3.2). Catalysed by aspartate carbamoyltransferase catalytic subunit: pyrB (SSUA7_0733).
3. N-Carbamoyl-L-aspartate => (S)-Dihydroorotate. (S)-Dihydroorotate + H2O <=> N-Carbamoyl-L-aspartate (R01993, EC 3.5.2.3). Catalysed by dihydroorotase: pyrC (SSUA7_0879).
4. (S)-Dihydroorotate => Orotate. (S)-Dihydroorotate + Fumarate <=> Orotate + Succinate (R01867, EC 1.3.98.1). Catalysed by dihydroorotate dehydrogenase (fumarate): SSUA7_0233. Alternatively: (S)-Dihydroorotate + NAD+ <=> Orotate + H+ + NADH (R01869, EC 1.3.1.14). Catalysed by dihydroorotate dehydrogenase electron transfer subunit: SSUA7_0886; dihydroorotate dehydrogenase (NAD+) catalytic subunit: SSUA7_0885.
5. Orotate + 5-Phospho-alpha-D-ribose 1-diphosphate => Orotidine 5'-phosphate. Orotidine 5'-phosphate + Diphosphate <=> Orotate + 5-Phospho-alpha-D-ribose 1-diphosphate (R01870, EC 2.4.2.10). Catalysed by orotate phosphoribosyltransferase: pyrE (SSUA7_0882).
6. Orotidine 5'-phosphate => UMP. Orotidine 5'-phosphate <=> UMP + CO2 (R00965, EC 4.1.1.23). Catalysed by orotidine-5'-phosphate decarboxylase: SSUA7_0884.

Pimeloyl-ACP biosynthesis, BioC-BioH pathway, malonyl-ACP => pimeloyl-ACP (module M00572, partly present)
1. Malonyl-[acyl-carrier protein] => Malonyl-[acp] methyl ester. Reaction R09543. No gene is listed for this step.
2. Malonyl-[acp] methyl ester => 3-Ketoglutaryl-[acp] methyl ester. Malonyl-[acp] methyl ester + Malonyl-[acyl-carrier protein] <=> 3-Ketoglutaryl-[acp] methyl ester + CO2 + Acyl-carrier protein (R10115, EC 2.3.1.179). Catalysed by 3-oxoacyl-[acyl-carrier-protein] synthase II: SSUA7_1623.
3. 3-Ketoglutaryl-[acp] methyl ester => 3-Hydroxyglutaryl-[acp] methyl ester. 3-Ketoglutaryl-[acp] methyl ester + NADPH + H+ <=> 3-Hydroxyglutaryl-[acp] methyl ester + NADP+ (R10116, EC 1.1.1.100). Catalysed by 3-oxoacyl-[acyl-carrier protein] reductase: fabG (SSUA7_1419), fabG (SSUA7_1624).
4. 3-Hydroxyglutaryl-[acp] methyl ester => Enoylglutaryl-[acp] methyl ester. 3-Hydroxyglutaryl-[acp] methyl ester <=> Enoylglutaryl-[acp] methyl ester + H2O (R10117, EC 4.2.1.59). Catalysed by 3-hydroxyacyl-[acyl-carrier-protein] dehydratase: SSUA7_1621.
5. Enoylglutaryl-[acp] methyl ester => Glutaryl-[acp] methyl ester. Reaction R10118. No gene is listed for this step.
6. Glutaryl-[acp] methyl ester => 3-Ketopimeloyl-[acp] methyl ester. Glutaryl-[acp] methyl ester + Malonyl-[acyl-carrier protein] <=> 3-Ketopimeloyl-[acp] methyl ester + CO2 + Acyl-carrier protein (R10119, EC 2.3.1.179). Catalysed by 3-oxoacyl-[acyl-carrier-protein] synthase II: SSUA7_1623.
7. 3-Ketopimeloyl-[acp] methyl ester => 3-Hydroxypimeloyl-[acp] methyl ester. 3-Ketopimeloyl-[acp] methyl ester + NADPH + H+ <=> 3-Hydroxypimeloyl-[acp] methyl ester + NADP+ (R10120, EC 1.1.1.100). Catalysed by 3-oxoacyl-[acyl-carrier protein] reductase: fabG.
8. 3-Hydroxypimeloyl-[acp] methyl ester => Enoylpimeloyl-[acp] methyl ester. 3-Hydroxypimeloyl-[acp] methyl ester <=> Enoylpimeloyl-[acp] methyl ester + H2O (R10121, EC 4.2.1.59). Catalysed by 3-hydroxyacyl-[acyl-carrier-protein] dehydratase: SSUA7_1621.
9. Enoylpimeloyl-[acp] methyl ester => Pimeloyl-[acyl-carrier protein] methyl ester. Reaction R10122. No gene is listed for this step.
10. Pimeloyl-[acyl-carrier protein] methyl ester => Pimeloyl-[acyl-carrier protein]. Reaction R09725. No gene is listed for this step.

Further reactions
* L-Glutamate => L-Glutamyl-tRNA(Glu). tRNA(Glu) + L-Glutamate + ATP <=> L-Glutamyl-tRNA(Glu) + Diphosphate + AMP (R05578, EC 6.1.1.24). Catalysed by nondiscriminating glutamyl-tRNA synthetase: gltX (SSUA7_1846).
* 5-Amino-6-(5'-phospho-D-ribitylamino)uracil => 5-Amino-6-(1-D-ribitylamino)uracil. 5-Amino-6-(5'-phospho-D-ribitylamino)uracil + H2O <=> 5-Amino-6-(1-D-ribitylamino)uracil + Orthophosphate (R07280, EC 3.1.3.104). Catalysed by 5-amino-6-(5-phospho-D-ribitylamino)uracil phosphatase: SSUA7_1603.
* Riboflavin => FMN. ATP + Riboflavin <=> ADP + FMN (R00549, EC 2.7.1.26). Catalysed by riboflavin kinase / FMN adenylyltransferase: ribC (SSUA7_0974).
* FMN => FAD. ATP + FMN <=> Diphosphate + FAD (R00161, EC 2.7.7.2). Catalysed by riboflavin kinase / FMN adenylyltransferase: ribC.
* Adenylyl-[sulfur-carrier protein] => Thiocarboxy-[sulfur-carrier protein]. [Enzyme]-S-sulfanylcysteine + Adenylyl-[sulfur-carrier protein] + Reduced acceptor <=> AMP + Thiocarboxy-[sulfur-carrier protein] + [Enzyme]-cysteine + Acceptor (R07461, EC 2.8.1.4). Catalysed by tRNA uracil 4-sulfurtransferase: SSUA7_0722.
* 4-Amino-2-methyl-5-(phosphooxymethyl)pyrimidine => 4-Amino-5-hydroxymethyl-2-methylpyrimidine diphosphate. ATP + 4-Amino-2-methyl-5-(phosphooxymethyl)pyrimidine <=> ADP + 4-Amino-5-hydroxymethyl-2-methylpyrimidine diphosphate (R04509, EC 2.7.4.7). Catalysed by hydroxymethylpyrimidine/phosphomethylpyrimidine kinase: SSUA7_0683.
* 4-Amino-5-hydroxymethyl-2-methylpyrimidine diphosphate + 2-(2-Carboxy-4-methylthiazol-5-yl)ethyl phosphate => Thiamin monophosphate. 4-Amino-5-hydroxymethyl-2-methylpyrimidine diphosphate + 2-(2-Carboxy-4-methylthiazol-5-yl)ethyl phosphate <=> Thiamin monophosphate + Diphosphate + CO2 (R10712, EC 2.5.1.3). Catalysed by thiamine-phosphate pyrophosphorylase: thiE (SSUA7_0685).
* 1,4-Dihydroxy-2-naphthoate + all-trans-Polyprenyl diphosphate => Demethylmenaquinol. all-trans-Polyprenyl diphosphate + 1,4-Dihydroxy-2-naphthoate <=> Demethylmenaquinol + Diphosphate + CO2 (R10757, EC 2.5.1.74). Catalysed by 1,4-dihydroxy-2-naphthoate polyprenyltransferase: SSUA7_1579.
* Nicotinate D-ribonucleotide => Deamino-NAD+. ATP + Nicotinate D-ribonucleotide <=> Diphosphate + Deamino-NAD+ (R03005, EC 2.7.7.18). Catalysed by nicotinate-nucleotide adenylyltransferase: nadD (SSUA7_0340).
* Deamino-NAD+ => NAD+. ATP + Deamino-NAD+ + Ammonia <=> AMP + Diphosphate + NAD+ (R00189, EC 6.3.1.5). Catalysed by NAD+ synthase: nadE (SSUA7_1506).
* D-Fructose 6-phosphate => D-Mannose 6-phosphate. D-Mannose 6-phosphate <=> D-Fructose 6-phosphate (R00772, EC 5.3.1.8). Catalysed by mannose-6-phosphate isomerase: SSUA7_1439.
* 7,8-Dihydroneopterin => 6-(Hydroxymethyl)-7,8-dihydropterin. 7,8-Dihydroneopterin <=> Glycolaldehyde + 6-(Hydroxymethyl)-7,8-dihydropterin (R03504, EC 4.1.2.25). Catalysed by 7,8-dihydroneopterin aldolase/epimerase/oxygenase: SSUA7_1000.
* 6-(Hydroxymethyl)-7,8-dihydropterin => Dihydropteroate. 6-(Hydroxymethyl)-7,8-dihydropterin + 4-Aminobenzoate <=> Dihydropteroate + H2O (R03066, EC 2.5.1.15). Catalysed by dihydropteroate synthase: SSUA7_1001.
* 6-Hydroxymethyl-7,8-dihydropterin diphosphate => Dihydropteroate. 6-Hydroxymethyl-7,8-dihydropterin diphosphate + 4-Aminobenzoate <=> Diphosphate + Dihydropteroate (R03067, EC 2.5.1.15). Catalysed by dihydropteroate synthase: SSUA7_1001.
* Dihydropteroate => Dihydrofolate. ATP + Dihydropteroate + L-Glutamate <=> ADP + Orthophosphate + Dihydrofolate (R02237, EC 6.3.2.12, 6.3.2.17). Catalysed by dihydrofolate synthase / folylpolyglutamate synthase: SSUA7_0053, SSUA7_0133.
* Dihydrofolate <=> Tetrahydrofolate. Tetrahydrofolate + NAD+ <=> Dihydrofolate + NADH + H+ (R00936, EC 1.5.1.3). Catalysed by dihydrofolate reductase: SSUA7_0775.
* Dihydrofolate <=> Tetrahydrofolate. Tetrahydrofolate + NADP+ <=> Dihydrofolate + NADPH + H+ (R00939, EC 1.5.1.3). Catalysed by dihydrofolate reductase: SSUA7_0775.
* D-Glucose 1-phosphate => UDP-glucose. UTP + D-Glucose 1-phosphate <=> Diphosphate + UDP-glucose (R00289, EC 2.7.7.9). Catalysed by UTP--glucose-1-phosphate uridylyltransferase: SSUA7_1859.
* beta-D-Glucuronoside => D-Glucuronate. H2O + beta-D-Glucuronoside <=> D-Glucuronate + Alcohol (R01478, EC 3.2.1.31). Catalysed by beta-glucuronidase: uidA (SSUA7_1019).
* 2-Oxo-3-hydroxy-4-phosphobutanoate <=> O-Phospho-4-hydroxy-L-threonine. O-Phospho-4-hydroxy-L-threonine + 2-Oxoglutarate <=> 2-Oxo-3-hydroxy-4-phosphobutanoate + L-Glutamate (R05085, EC 2.6.1.52). Catalysed by phosphoserine aminotransferase: SSUA7_0619.
* 2-Dehydropantoate => (R)-Pantoate. (R)-Pantoate + NADP+ <=> 2-Dehydropantoate + NADPH + H+ (R02472, EC 1.1.1.169). Catalysed by 2-dehydropantoate 2-reductase: SSUA7_1169.
* Thiamine => Thiamin diphosphate. ATP + Thiamine <=> AMP + Thiamin diphosphate (R00619, EC 2.7.6.2). Catalysed by thiamine pyrophosphokinase: SSUA7_1814.
* L-Valine <=> 3-Methyl-2-oxobutanoic acid. L-Valine + 2-Oxoglutarate <=> 3-Methyl-2-oxobutanoic acid + L-Glutamate (R01214, EC 2.6.1.42). Catalysed by branched-chain amino acid aminotransferase: SSUA7_0715.
* Dihydrolipoylprotein => Enzyme N6-(dihydrolipoyl)lysine. Dihydrolipoylprotein + Lipoyl-carrier protein E2 <=> Glycine cleavage system H + Enzyme N6-(dihydrolipoyl)lysine (R12432, EC 2.3.1.204). Catalysed by lipoyl-[GcvH]:protein N-lipoyltransferase: SSUA7_0283.
* L-Glutamate => gamma-L-Glutamyl-L-cysteine. ATP + L-Glutamate + L-Cysteine <=> ADP + Orthophosphate + gamma-L-Glutamyl-L-cysteine (R00894, EC 6.3.2.2). Catalysed by glutamate---cysteine ligase: SSUA7_1787.
* Phylloquinone => Phylloquinol. Phylloquinone + NADH + H+ <=> Phylloquinol + NAD+ (R03816, EC 1.6.5.2). Catalysed by NAD(P)H dehydrogenase (quinone): SSUA7_1452.
* GTP => 7,8-Dihydroneopterin 3'-triphosphate. GTP + H2O <=> 7,8-Dihydroneopterin 3'-triphosphate + Formate (R00424, EC 3.5.4.16). Catalysed by GTP cyclohydrolase IA: folE (SSUA7_1002).
* 4-Methyl-5-(2-phosphooxyethyl)thiazole + 4-Amino-5-hydroxymethyl-2-methylpyrimidine diphosphate => Thiamin monophosphate. 4-Amino-5-hydroxymethyl-2-methylpyrimidine diphosphate + 4-Methyl-5-(2-phosphooxyethyl)thiazole <=> Diphosphate + Thiamin monophosphate (R03223, EC 2.5.1.3). Catalysed by thiamine-phosphate pyrophosphorylase: thiE.
* Menaquinone => Menaquinol. Menaquinone + H+ + NADH <=> Menaquinol + NAD+ (R02964, EC 1.6.5.2). Catalysed by NAD(P)H dehydrogenase (quinone): SSUA7_1452.
* NAD+ => NADP+. ATP + NAD+ <=> ADP + NADP+ (R00104, EC 2.7.1.23). Catalysed by NAD+ kinase: ppnK (SSUA7_0930).
* Dihydrofolate <=> Folate. Dihydrofolate + NAD+ <=> Folate + NADH + H+ (R02235, EC 1.5.1.3). Catalysed by dihydrofolate reductase: SSUA7_0775.
* Folate => Tetrahydrofolate. Tetrahydrofolate + 2 NAD+ <=> Folate + 2 NADH + 2 H+ (R00937, EC 1.5.1.3). Catalysed by dihydrofolate reductase: SSUA7_0775.
* Tetrahydrofolate <=> THF-L-glutamate. ATP + Tetrahydrofolate + L-Glutamate <=> ADP + Orthophosphate + THF-L-glutamate (R00942, EC 6.3.2.17). Catalysed by dihydrofolate synthase / folylpolyglutamate synthase: SSUA7_0053, SSUA7_0133.
* Folate => Tetrahydrofolate. Tetrahydrofolate + 2 NADP+ <=> Folate + 2 NADPH + 2 H+ (R00940, EC 1.5.1.3). Catalysed by dihydrofolate reductase: SSUA7_0775.
* Dihydrofolate <=> Folate. Dihydrofolate + NADP+ <=> Folate + NADPH + H+ (R02236, EC 1.5.1.3). Catalysed by dihydrofolate reductase: SSUA7_0775.
* 4-Amino-5-hydroxymethyl-2-methylpyrimidine => 4-Amino-2-methyl-5-(phosphooxymethyl)pyrimidine. ATP + 4-Amino-5-hydroxymethyl-2-methylpyrimidine <=> ADP + 4-Amino-2-methyl-5-(phosphooxymethyl)pyrimidine (R03471, EC 2.7.1.49). Catalysed by hydroxymethylpyrimidine/phosphomethylpyrimidine kinase: SSUA7_0683.
* 5-(2-Hydroxyethyl)-4-methylthiazole => 4-Methyl-5-(2-phosphooxyethyl)thiazole. ATP + 5-(2-Hydroxyethyl)-4-methylthiazole <=> ADP + 4-Methyl-5-(2-phosphooxyethyl)thiazole (R04448, EC 2.7.1.50). Catalysed by hydroxyethylthiazole kinase: SSUA7_0684.
* Enzyme N6-(dihydrolipoyl)lysine <=> Enzyme N6-(lipoyl)lysine. Enzyme N6-(dihydrolipoyl)lysine + NAD+ <=> Enzyme N6-(lipoyl)lysine + NADH + H+ (R07618, EC 1.8.1.4). Catalysed by dihydrolipoyl dehydrogenase: SSUA7_1658.
* Pyridoxal <=> Pyridoxal phosphate. ATP + Pyridoxal <=> ADP + Pyridoxal phosphate (R00174, EC 2.7.1.35). Catalysed by pyridoxine kinase: SSUA7_0292, SSUA7_1412.
* L-Methionine => S-Adenosyl-L-methionine. Orthophosphate + Diphosphate + S-Adenosyl-L-methionine <=> ATP + L-Methionine + H2O (R00177, EC 2.5.1.6). Catalysed by S-adenosylmethionine synthetase: SSUA7_1453.
* Nicotinate => Nicotinate D-ribonucleotide. Nicotinate D-ribonucleotide + Diphosphate + ADP + Orthophosphate <=> Nicotinate + 5-Phospho-alpha-D-ribose 1-diphosphate + ATP + H2O + H+ (R01724, EC 6.3.4.21). Catalysed by nicotinate phosphoribosyltransferase: SSUA7_1505.
* Pyridoxine <=> Pyridoxine phosphate. ATP + Pyridoxine <=> ADP + Pyridoxine phosphate (R01909, EC 2.7.1.35). Catalysed by pyridoxine kinase: SSUA7_0292, SSUA7_1412.
* L-Cysteine => [Enzyme]-S-sulfanylcysteine. [Enzyme]-cysteine + L-Cysteine <=> [Enzyme]-S-sulfanylcysteine + L-Alanine (R07460, EC 2.8.1.7). Catalysed by cysteine desulfurase: SSUA7_0721, SSUA7_0934.
* Octanoic acid => [Lipoyl-carrier protein E2]-N6-octanoyl-L-lysine. ATP + Octanoic acid + Lipoyl-carrier protein E2 <=> [Lipoyl-carrier protein E2]-N6-octanoyl-L-lysine + AMP + Diphosphate (R12429, EC 6.3.1.20). Catalysed by lipoate---protein ligase: SSUA7_1655.
* 7,8-Dihydrobiopterin => Tetrahydrobiopterin. Tetrahydrobiopterin + NADP+ <=> 7,8-Dihydrobiopterin + NADPH + H+ (R11765, EC 1.5.1.3). Catalysed by dihydrofolate reductase: SSUA7_0775.
* THF-polyglutamate <=> THF-polyglutamate. ATP + THF-polyglutamate(n) + L-Glutamate <=> ADP + Orthophosphate + THF-polyglutamate(n+1) (R04241, EC 6.3.2.17). Catalysed by dihydrofolate synthase / folylpolyglutamate synthase: SSUA7_0053, SSUA7_0133.

Other genes on the map
* SSUA7_0999: putative 2-amino-4-hydroxy-6-hydroxymethylpteridine pyrophosphokinase [K00950; EC 2.7.6.3]

Modules complete in this genome
* Adenine ribonucleotide biosynthesis, IMP => ADP,ATP (M00049)
* Pyrimidine ribonucleotide biosynthesis, UMP => UDP/UTP,CDP/CTP (M00052)
* C1-unit interconversion, prokaryotes (M00140)
* Coenzyme A biosynthesis, pantothenate => CoA (M00120)
